# Cardiolipin Biosynthesis CL(15:0/a-15:0/i-16:0/23:0) (SMP0222531)

Organism: Homo sapiens
Category: Metabolite Pathway / Metabolic

## Description
Cardiolipin (CL) is an important component of the inner mitochondrial membrane where it constitutes about 20% of the total lipid composition. It is essential for the optimal function of numerous enzymes that are involved in mitochondrial energy metabolism (Wikipedia). Cardiolipin biosynthesis occurs mainly in the mitochondria, but there also exists an alternative synthesis route for CDP-diacylglycerol that takes place in the endoplasmic reticulum. This second route may supplement this pathway. All membrane-localized enzymes are coloured dark green in the image. First, dihydroxyacetone phosphate (or glycerone phosphate) from glycolysis is used by the cytosolic enzyme glycerol-3-phosphate dehydrogenase [NAD(+)] to synthesize sn-glycerol 3-phosphate. Second, the mitochondrial outer membrane enzyme glycerol-3-phosphate acyltransferase esterifies an acyl-group to the sn-1 position of sn-glycerol 3-phosphate to form 1-acyl-sn-glycerol 3-phosphate (lysophosphatidic acid or LPA). Third, the enzyme 1-acyl-sn-glycerol-3-phosphate acyltransferase converts LPA into phosphatidic acid (PA or 1,2-diacyl-sn-glycerol 3-phosphate) by esterifying an acyl-group to the sn-2 position of the glycerol backbone. PA is then transferred to the inner mitochondrial membrane to continue cardiolipin synthesis. Fourth, magnesium-dependent phosphatidate cytidylyltransferase catalyzes the conversion of PA into CDP-diacylglycerol. Fifth, CDP-diacylglycerol--glycerol-3-phosphate 3-phosphatidyltransferase synthesizes phosphatidylglycerophosphate (PGP). Sixth, phosphatidylglycerophosphatase and protein-tyrosine phosphatase dephosphorylates PGP to form phosphatidylglycerol (PG). Last, cardiolipin synthase catalyzes the synthesis of cardiolipin by transferring a phosphatidyl group from a second CDP-diacylglycerol to PG. It requires a divalent metal cation cofactor.

## Reactions among these elements
1. Dihydroxyacetone phosphate + NADH => Glycerol 3-phosphate + NAD; enzyme: Glycerol-3-phosphate dehydrogenase [NAD(+)], cytoplasmic (GPD1)
2. CDP-DG(15:0/15:0) + Glycerol 3-phosphate => PGP(15:0/15:0) + Cytidine monophosphate; enzyme: CDP-diacylglycerol--glycerol-3-phosphate 3-phosphatidyltransferase, mitochondrial

## Proteins
Glycerol-3-phosphate dehydrogenase [NAD(+)], cytoplasmic (GPD1, P21695); 1-Acyl-sn-glycerol-3-phosphate acyltransferase epsilon (AGPAT5, Q9NUQ2); Phosphatidate cytidylyltransferase 2 (CDS2, O95674); CDP-diacylglycerol--glycerol-3-phosphate 3-phosphatidyltransferase, mitochondrial (PGS1, Q32NB8); Phosphatidylglycerophosphatase and protein-tyrosine phosphatase 1 (PTPMT1, Q8WUK0); Cardiolipin synthase (CRLS1, Q9UJA2); Glycerol-3-phosphate acyltransferase

## Genes in the diagram
GPAM

## Metabolites
CDP-DG(15:0/15:0); Coenzyme A; Cytidine monophosphate; Cytidine triphosphate; Dihydroxyacetone phosphate; Glycerol 3-phosphate; Hydrogen Ion; LysoPA(15:0/0:0); NAD; NADH; Oleoyl-CoA; PA(15:0/15:0); PG(16:0/16:0); PGP(15:0/15:0); Phosphate; Pyrophosphate; Tetradecanoyl-CoA ; Water

## References
PMID 16678169, PMID 21173190, PMID 22409430, PMID 18238778, PMID 16460752, PMID 24549054, PMID 7772607, PMID 14702039, PMID 17974005